carveme_com (YunliEricHsieh/IMIC): Transport (part 3 of 31)
Organism: an organism or community that the file does not name
6352 reactions and 5093 genes.
The model file names no subsystems; reactions are grouped by the subsystem or pathway that their identifiers have in BiGG, VMH, KEGG or MetaCyc, so a group may be only a fragment of its pathway.

412. MNXR104884_e12_r
   MNXM1094294 [cytosol_12] -> MNXM1094294 [extracellular space]
   Genes: HLV32_RS00160

413. MNXR104960_e13
   2 H+ [extracellular space] + Thiosulfate [extracellular space] + MNXM223 [cytosol_13] -> Hydrogen sulfide [extracellular space] + Sulfite [extracellular space] + 2 MNXM1 [cytosol_13] + MNXM509 [cytosol_13]
   Genes: HLV40_RS06920

414. MNXR96971_e13
   2 MNXM1 [cytosol_13] + 0.5 MNXM735438 [cytosol_13] + 2 MNXM5750 [cytosol_13] -> 2 H+ [extracellular space] + H2O [cytosol_13] + 2 MNXM731967 [cytosol_13]
   Genes: HLV40_RS06545

415. MNXR99479_e13
   Formate [extracellular space] + 2 MNXM1 [cytosol_13] + MNXM232 [cytosol_13] -> H+ [extracellular space] + MNXM13 [cytosol_13] + MNXM191 [cytosol_13]
   Genes: HLV40_RS06925

416. MNXR104781_e13
   Tetrathionate [extracellular space] + MNXM191 [cytosol_13] -> 2 H+ [extracellular space] + 2 Thiosulfate [extracellular space] + MNXM232 [cytosol_13]
   Genes: HLV40_RS03865 or (HLV40_RS12980 and HLV40_RS12985)

417. MNXR104964_e7
   Thiosulfate [extracellular space] + H2O [cytosol_7] + MNXM3 [cytosol_7] -> MNXM1 [cytosol_7] + MNXM9 [cytosol_7] + MNXM40333 [cytosol_7] + MNXM1094289 [cytosol_7]
   Genes: HLX49_RS08740

418. MNXR104964_e2
   Thiosulfate [extracellular space] + MNXM3 [cytosol_2] + H2O [cytosol_2] -> MNXM40333 [cytosol_2] + MNXM9 [cytosol_2] + MNXM1 [cytosol_2] + MNXM1094289 [cytosol_2]
   Genes: HLX44_RS10975

419. MNXR100321_e2
   Glycerol 3-phosphate [extracellular space] + MNXM9 [cytosol_2] -> Phosphate [extracellular space] + MNXM66 [cytosol_2]
   Genes: HLX44_RS21190

420. MNXR104961_e13
   2 H+ [extracellular space] + Thiosulfate [extracellular space] + MNXM558 [cytosol_13] -> Hydrogen sulfide [extracellular space] + Sulfite [extracellular space] + 2 MNXM1 [cytosol_13] + MNXM2178 [cytosol_13]
   Genes: HLV40_RS09665

421. MNXR101864_e13
   4 MNXM1 [cytosol_13] + MNXM10 [cytosol_13] + MNXM232 [cytosol_13] -> 3 H+ [extracellular space] + MNXM8 [cytosol_13] + MNXM191 [cytosol_13]
   Genes: (HLV40_RS08805 and HLV40_RS08770 and HLV40_RS08755 and HLV40_RS08760 and HLV40_RS08775 and HLV40_RS08780 and HLV40_RS08785 and HLV40_RS08790 and HLV40_RS08795 and HLV40_RS08800) or (HLV40_RS08805 and HLV40_RS08770 and HLV40_RS08755 and HLV40_RS08760 and HLV40_RS08775 and HLV40_RS08780 and HLV40_RS08790 and HLV40_RS08795 and HLV40_RS08800 and HLV40_RS08810) or (HLV40_RS08805 and HLV40_RS08770 and HLV40_RS08755 and HLV40_RS08760 and HLV40_RS08775 and HLV40_RS08780 and HLV40_RS08785 and HLV40_RS08790 and HLV40_RS08795 and HLV40_RS08800 and HLV40_RS08810) or (HLV40_RS08805 and HLV40_RS08750 and HLV40_RS08765 and HLV40_RS08770 and HLV40_RS08755 and HLV40_RS08760 and HLV40_RS08775 and HLV40_RS08780 and HLV40_RS08790 and HLV40_RS08795 and HLV40_RS08800 and HLV40_RS08810)

422. MNXR104962_e13
   2 H+ [extracellular space] + Thiosulfate [extracellular space] + MNXM191 [cytosol_13] -> Hydrogen sulfide [extracellular space] + Sulfite [extracellular space] + 2 MNXM1 [cytosol_13] + MNXM232 [cytosol_13]
   Genes: HLV40_RS10545 or (HLV40_RS10545 and HLV40_RS13560)

423. MNXR101866_e13
   4 MNXM1 [cytosol_13] + MNXM10 [cytosol_13] + MNXM2178 [cytosol_13] -> 3 H+ [extracellular space] + MNXM8 [cytosol_13] + MNXM558 [cytosol_13]
   Genes: HLV40_RS10810 or HLV40_RS14805 or (HLV40_RS02740 and HLV40_RS16860) or (HLV40_RS08765 and HLV40_RS08790 and HLV40_RS08795)

424. MNXR97532_e13
   MNXM745 [extracellular space] + MNXM558 [cytosol_13] -> H2O [extracellular space] + MNXM444 [extracellular space] + MNXM2178 [cytosol_13]
   Genes: HLV40_RS01500 or HLV40_RS04035 or HLV40_RS06530 or HLV40_RS13670 or HLV40_RS15020

425. MNXR101878_e13
   4 MNXM1 [cytosol_13] + MNXM10 [cytosol_13] + MNXM27 [cytosol_13] + MNXM232 [cytosol_13] -> 3 H+ [extracellular space] + Sodium [extracellular space] + MNXM8 [cytosol_13] + MNXM191 [cytosol_13]
   Genes: HLV40_RS11445

426. MNXR102059_e13
   2 MNXM1 [cytosol_13] + MNXM12233 [cytosol_13] + MNXM732398 [cytosol_13] -> 2 H+ [extracellular space] + H2O [cytosol_13] + MNXM12236 [cytosol_13] + MNXM107 [cytosol_13]
   Genes: HLV40_RS10670

427. MNXR153059_e13_r
   3 MNXM1 [cytosol_13] + H2O [cytosol_13] + MNXM3 [cytosol_13] -> 4 H+ [extracellular space] + MNXM40333 [cytosol_13] + MNXM9 [cytosol_13]

428. MNXR153059_e13
   4 H+ [extracellular space] + MNXM40333 [cytosol_13] + MNXM9 [cytosol_13] -> 3 MNXM1 [cytosol_13] + H2O [cytosol_13] + MNXM3 [cytosol_13]
   Genes: HLV40_RS15720

429. MNXR96939_e13_r
   MNXM1 [cytosol_13] + MNXM730037 [cytosol_13] -> H+ [extracellular space] + Crotonobetaine [extracellular space]
   Genes: HLV40_RS15605

430. MNXR96939_e13
   H+ [extracellular space] + Crotonobetaine [extracellular space] -> MNXM1 [cytosol_13] + MNXM730037 [cytosol_13]
   Genes: HLV40_RS15605

431. export_MNXM1_13
   MNXM1 [cytosol_13] -> H+ [extracellular space]

432. MNXR96938_e1
   Crotonobetaine [extracellular space] + H2O [cytosol_1] + MNXM3 [cytosol_1] -> MNXM40333 [cytosol_1] + MNXM9 [cytosol_1] + MNXM1 [cytosol_1] + MNXM730037 [cytosol_1]
   Genes: HLX43_08610

433. MNXR96939_e1_r
   MNXM1 [cytosol_1] + MNXM730037 [cytosol_1] -> H+ [extracellular space] + Crotonobetaine [extracellular space]
   Genes: HLX43_08480

434. MNXR96939_e1
   H+ [extracellular space] + Crotonobetaine [extracellular space] -> MNXM1 [cytosol_1] + MNXM730037 [cytosol_1]
   Genes: HLX43_01480

435. MNXR94693_e13
   MNXM733515 [extracellular space] + H2O [cytosol_13] + MNXM3 [cytosol_13] -> MNXM1 [cytosol_13] + MNXM40333 [cytosol_13] + MNXM733515 [cytosol_13] + MNXM9 [cytosol_13]
   Genes: none (spontaneous)

436. MNXR153813_e13
   MNXM943 [extracellular space] + H2O [cytosol_13] + MNXM3 [cytosol_13] -> MNXM1 [cytosol_13] + MNXM40333 [cytosol_13] + MNXM9 [cytosol_13] + MNXM943 [cytosol_13]
   Genes: HLV40_RS14315

437. MNXR191809_e13
   L-alanine-D-glutamate-meso-2,6-diaminoheptanedioate [extracellular space] + H2O [cytosol_13] + MNXM3 [cytosol_13] -> MNXM1 [cytosol_13] + MNXM40333 [cytosol_13] + MNXM9 [cytosol_13] + MNXM1107671 [cytosol_13]
   Genes: HLV40_RS11065

438. MNXR137724_e13
   4-Aminobutanoate [extracellular space] + H2O [cytosol_13] + MNXM3 [cytosol_13] -> MNXM1 [cytosol_13] + MNXM40333 [cytosol_13] + MNXM9 [cytosol_13] + MNXM192 [cytosol_13]

439. MNXR95050_e13
   L-alanine-D-glutamate-meso-2,6-diaminoheptanedioate-D-alanine [extracellular space] + H2O [cytosol_13] + MNXM3 [cytosol_13] -> MNXM1 [cytosol_13] + MNXM40333 [cytosol_13] + MNXM9 [cytosol_13] + MNXM59271 [cytosol_13]
   Genes: HLV40_RS09010

440. MNXR95424_e13
   R Acetoin [extracellular space] + H2O [cytosol_13] + MNXM3 [cytosol_13] -> MNXM1 [cytosol_13] + MNXM40333 [cytosol_13] + MNXM9 [cytosol_13] + MNXM664 [cytosol_13]
   Genes: HLV40_RS02080

441. MNXR95425_e13
   H2O [cytosol_13] + MNXM3 [cytosol_13] + MNXM664 [cytosol_13] -> R Acetoin [extracellular space] + MNXM1 [cytosol_13] + MNXM40333 [cytosol_13] + MNXM9 [cytosol_13]
   Genes: HLV40_RS02080

442. MNXR95424_e7
   R Acetoin [extracellular space] + H2O [cytosol_7] + MNXM3 [cytosol_7] -> MNXM1 [cytosol_7] + MNXM9 [cytosol_7] + MNXM40333 [cytosol_7] + MNXM664 [cytosol_7]
   Genes: HLX49_RS02470

443. MNXR95425_e7
   H2O [cytosol_7] + MNXM3 [cytosol_7] + MNXM664 [cytosol_7] -> R Acetoin [extracellular space] + MNXM1 [cytosol_7] + MNXM9 [cytosol_7] + MNXM40333 [cytosol_7]

444. MNXR95424_e2
   R Acetoin [extracellular space] + MNXM3 [cytosol_2] + H2O [cytosol_2] -> MNXM40333 [cytosol_2] + MNXM9 [cytosol_2] + MNXM1 [cytosol_2] + MNXM664 [cytosol_2]
   Genes: HLX44_RS16695

445. MNXR95425_e2
   MNXM3 [cytosol_2] + H2O [cytosol_2] + MNXM664 [cytosol_2] -> R Acetoin [extracellular space] + MNXM40333 [cytosol_2] + MNXM9 [cytosol_2] + MNXM1 [cytosol_2]

446. MNXR95424_e5
   R Acetoin [extracellular space] + H2O [cytosol_5] + MNXM3 [cytosol_5] -> MNXM1 [cytosol_5] + MNXM9 [cytosol_5] + MNXM40333 [cytosol_5] + MNXM664 [cytosol_5]
   Genes: HLX47_RS03805

447. MNXR100703_e5_r
   MNXM1 [cytosol_5] + MNXM376 [cytosol_5] -> H+ [extracellular space] + MNXM376 [extracellular space]
   Genes: HLX47_RS13795

448. MNXR95425_e5
   H2O [cytosol_5] + MNXM3 [cytosol_5] + MNXM664 [cytosol_5] -> R Acetoin [extracellular space] + MNXM1 [cytosol_5] + MNXM9 [cytosol_5] + MNXM40333 [cytosol_5]
   Genes: HLX47_RS03805

449. MNXR95424_e14
   R Acetoin [extracellular space] + H2O [cytosol_14] + MNXM3 [cytosol_14] -> MNXM1 [cytosol_14] + MNXM9 [cytosol_14] + MNXM40333 [cytosol_14] + MNXM664 [cytosol_14]
   Genes: HLV39_RS04655 and HLV39_RS08120

450. MNXR151671_e14
   4 MNXM1 [cytosol_14] + 0.5 MNXM735438 [cytosol_14] + 2 MNXM1108006 [cytosol_14] -> 2 H+ [extracellular space] + H2O [cytosol_14] + 2 MNXM731954 [cytosol_14]
   Genes: HLV39_RS01865 or HLV39_RS08745

451. MNXR155778_e14
   MNXM1 [cytosol_14] + MNXM455 [cytosol_14] -> MNXM1092749 [extracellular space]
   Genes: HLV39_RS10280 or HLV39_RS14050

452. MNXR101864_e14
   4 MNXM1 [cytosol_14] + MNXM10 [cytosol_14] + MNXM232 [cytosol_14] -> 3 H+ [extracellular space] + MNXM8 [cytosol_14] + MNXM191 [cytosol_14]
   Genes: (HLV39_RS08895 and HLV39_RS08900 and HLV39_RS08905 and HLV39_RS08910 and HLV39_RS08915 and HLV39_RS08860 and HLV39_RS08865 and HLV39_RS08875 and HLV39_RS08880 and HLV39_RS08885) or (HLV39_RS03855 and HLV39_RS08890 and HLV39_RS08895 and HLV39_RS08900 and HLV39_RS08905 and HLV39_RS08910 and HLV39_RS08860 and HLV39_RS08865 and HLV39_RS08875 and HLV39_RS08880 and HLV39_RS08885) or (HLV39_RS03855 and HLV39_RS08890 and HLV39_RS08895 and HLV39_RS08900 and HLV39_RS08905 and HLV39_RS08910 and HLV39_RS08915 and HLV39_RS08860 and HLV39_RS08865 and HLV39_RS08875 and HLV39_RS08880 and HLV39_RS08885) or (HLV39_RS08890 and HLV39_RS08895 and HLV39_RS08900 and HLV39_RS08905 and HLV39_RS08910 and HLV39_RS08915 and HLV39_RS08855 and HLV39_RS08860 and HLV39_RS08865 and HLV39_RS08875 and HLV39_RS08880 and HLV39_RS08885) or (HLV39_RS08895 and HLV39_RS08900 and HLV39_RS08905 and HLV39_RS08910 and HLV39_RS08915 and HLV39_RS08855 and HLV39_RS08860 and HLV39_RS08865 and HLV39_RS08870 and HLV39_RS08875 and HLV39_RS08880 and HLV39_RS08885)

453. MNXR104781_e14
   Tetrathionate [extracellular space] + MNXM191 [cytosol_14] -> 2 H+ [extracellular space] + 2 Thiosulfate [extracellular space] + MNXM232 [cytosol_14]

454. MNXR135014_e13
   H+ [extracellular space] + Thiosulfate [extracellular space] -> MNXM1 [cytosol_13] + MNXM1094289 [cytosol_13]
   Genes: HLV40_RS12885

455. MNXR104964_e13
   Thiosulfate [extracellular space] + H2O [cytosol_13] + MNXM3 [cytosol_13] -> MNXM1 [cytosol_13] + MNXM40333 [cytosol_13] + MNXM9 [cytosol_13] + MNXM1094289 [cytosol_13]

456. MNXR135014_e5
   H+ [extracellular space] + Thiosulfate [extracellular space] -> MNXM1 [cytosol_5] + MNXM1094289 [cytosol_5]
   Genes: HLX47_RS09345

457. MNXR104964_e5
   Thiosulfate [extracellular space] + H2O [cytosol_5] + MNXM3 [cytosol_5] -> MNXM1 [cytosol_5] + MNXM9 [cytosol_5] + MNXM40333 [cytosol_5] + MNXM1094289 [cytosol_5]
   Genes: HLX47_RS01595

458. MNXR100321_e5
   Glycerol 3-phosphate [extracellular space] + MNXM9 [cytosol_5] -> Phosphate [extracellular space] + MNXM66 [cytosol_5]
   Genes: HLX47_RS00625

459. MNXR104960_e14
   2 H+ [extracellular space] + Thiosulfate [extracellular space] + MNXM223 [cytosol_14] -> Hydrogen sulfide [extracellular space] + Sulfite [extracellular space] + 2 MNXM1 [cytosol_14] + MNXM509 [cytosol_14]
   Genes: HLV39_RS11400

460. MNXR101866_e14
   4 MNXM1 [cytosol_14] + MNXM10 [cytosol_14] + MNXM2178 [cytosol_14] -> 3 H+ [extracellular space] + MNXM8 [cytosol_14] + MNXM558 [cytosol_14]
   Genes: HLV39_RS00380 or HLV39_RS02140 or HLV39_RS03855 or HLV39_RS10990 or HLV39_RS14850 or (HLV39_RS08895 and HLV39_RS08870 and HLV39_RS08880 and HLV39_RS08885) or (HLV39_RS03610 and HLV39_RS08895 and HLV39_RS08870 and HLV39_RS08880 and HLV39_RS08885)

461. MNXR97532_e14
   MNXM745 [extracellular space] + MNXM558 [cytosol_14] -> H2O [extracellular space] + MNXM444 [extracellular space] + MNXM2178 [cytosol_14]
   Genes: HLV39_RS11575

462. MNXR104780_e14
   Tetrathionate [extracellular space] + MNXM558 [cytosol_14] -> 2 H+ [extracellular space] + 2 Thiosulfate [extracellular space] + MNXM2178 [cytosol_14]
   Genes: HLV39_RS04880 and HLV39_RS04885 and HLV39_RS04890

463. MNXR104961_e14
   2 H+ [extracellular space] + Thiosulfate [extracellular space] + MNXM558 [cytosol_14] -> Hydrogen sulfide [extracellular space] + Sulfite [extracellular space] + 2 MNXM1 [cytosol_14] + MNXM2178 [cytosol_14]
   Genes: HLV39_RS11400

464. MNXR101878_e14
   4 MNXM1 [cytosol_14] + MNXM27 [cytosol_14] + MNXM10 [cytosol_14] + MNXM232 [cytosol_14] -> 3 H+ [extracellular space] + Sodium [extracellular space] + MNXM8 [cytosol_14] + MNXM191 [cytosol_14]
   Genes: HLV39_RS01975 and HLV39_RS01965

465. MNXR104962_e14
   2 H+ [extracellular space] + Thiosulfate [extracellular space] + MNXM191 [cytosol_14] -> Hydrogen sulfide [extracellular space] + Sulfite [extracellular space] + 2 MNXM1 [cytosol_14] + MNXM232 [cytosol_14]
   Genes: HLV39_RS05280 and HLV39_RS06285

466. MNXR138656_e14
   4 MNXM1 [cytosol_14] + 2 MNXM1108006 [cytosol_14] + MNXM732398 [cytosol_14] -> 2 H+ [extracellular space] + H2O [cytosol_14] + 2 MNXM731954 [cytosol_14] + MNXM107 [cytosol_14]
   Genes: HLV39_RS05745

467. MNXR102059_e14
   2 MNXM1 [cytosol_14] + MNXM12233 [cytosol_14] + MNXM732398 [cytosol_14] -> 2 H+ [extracellular space] + H2O [cytosol_14] + MNXM12236 [cytosol_14] + MNXM107 [cytosol_14]
   Genes: HLV39_RS06620

468. MNXR102098_e14
   MNXM1 [cytosol_14] + 2 MNXM27 [cytosol_14] + MNXM46 [cytosol_14] -> 2 Sodium [extracellular space] + MNXM13 [cytosol_14] + MNXM23 [cytosol_14]
   Genes: HLV39_RS10640

469. MNXR96810_e14_r
   MNXM13 [cytosol_14] -> CO2 [extracellular space]

470. export_MNXM13_14
   MNXM13 [cytosol_14] -> CO2 [extracellular space]

471. MNXR157517_e14_r
   MNXM23 [cytosol_14] + MNXM1103987 [cytosol_14] -> D-Galactose [extracellular space] + MNXM73 [cytosol_14]
   Genes: HLV39_RS01340 or HLV39_RS09105

472. MNXR157517_e5
   D-Galactose [extracellular space] + MNXM73 [cytosol_5] -> MNXM23 [cytosol_5] + MNXM1103987 [cytosol_5]

473. MNXR157517_e14
   D-Galactose [extracellular space] + MNXM73 [cytosol_14] -> MNXM23 [cytosol_14] + MNXM1103987 [cytosol_14]
   Genes: HLV39_RS07400 and HLV39_RS14360

474. export_MNXM23_14
   MNXM23 [cytosol_14] -> Pyruvate [extracellular space]

475. Pyruvate reversible transport via proton symport (periplasm) (MNXR103385_e4)
   H+ [extracellular space] + Pyruvate [extracellular space] -> H+ [cytosol_4] + Pyruvate [cytosol_4]
   Note: SBOTerm: SBO:0000185

476. Pyruvate transport via sodium symport (MNXR103387_e4)
   Pyruvate [extracellular space] + Sodium [extracellular space] -> Pyruvate [cytosol_4] + Sodium [cytosol_4]
   Genes: HLX46_RS14260
   Note: SBOTerm: SBO:0000185

477. MNXR103385_e8
   H+ [extracellular space] + Pyruvate [extracellular space] -> MNXM1 [cytosol_8] + MNXM23 [cytosol_8]
   Genes: HLX50_02895

478. MNXR103387_e8
   Pyruvate [extracellular space] + Sodium [extracellular space] -> MNXM27 [cytosol_8] + MNXM23 [cytosol_8]
   Genes: HLX50_03130 or HLX50_22235

479. MNXR101802_e8
   H2O [cytosol_8] + MNXM3 [cytosol_8] + MNXM27 [cytosol_8] -> Sodium [extracellular space] + MNXM1 [cytosol_8] + MNXM9 [cytosol_8] + MNXM40333 [cytosol_8]
   Genes: HLX50_19485 or HLX50_21900

480. MNXR101803_e8
   H+ [extracellular space] + MNXM27 [cytosol_8] -> Sodium [extracellular space] + MNXM1 [cytosol_8]
   Genes: HLX50_19485 or HLX50_21900

481. MNXR96460_e8_r
   Calcium [extracellular space] + MNXM27 [cytosol_8] -> Sodium [extracellular space] + MNXM128 [cytosol_8]
   Genes: HLX50_04585 or HLX50_20690

482. MNXR96460_e8
   Sodium [extracellular space] + MNXM128 [cytosol_8] -> Calcium [extracellular space] + MNXM27 [cytosol_8]
   Genes: HLX50_21145

483. Citrate transport in via Ca complex (MNXR96744_e4)
   H+ [extracellular space] + Citrate [extracellular space] + Calcium [extracellular space] -> H+ [cytosol_4] + Citrate [cytosol_4] + Calcium [cytosol_4]
   Note: SBOTerm: SBO:0000185

484. Calcium (Ca+2) transport out via proton antiport (periplasm) (MNXR96437_e4)
   Calcium [cytosol_4] + H+ [extracellular space] -> H+ [cytosol_4] + Calcium [extracellular space]
   Genes: HLX46_RS07740 and HLX46_RS07745
   Note: SBOTerm: SBO:0000185

485. Calcium / sodium antiporter (1:1) (MNXR96460_e4_r)
   Sodium [cytosol_4] + Calcium [extracellular space] -> Calcium [cytosol_4] + Sodium [extracellular space]
   Genes: HLX46_RS00035
   Note: SBOTerm: SBO:0000185

486. Calcium / sodium antiporter (1:1) (MNXR96460_e4)
   Calcium [cytosol_4] + Sodium [extracellular space] -> Sodium [cytosol_4] + Calcium [extracellular space]
   Note: SBOTerm: SBO:0000185

487. MNXR96434_e8
   Calcium [extracellular space] + H2O [cytosol_8] + MNXM3 [cytosol_8] -> MNXM1 [cytosol_8] + MNXM9 [cytosol_8] + MNXM40333 [cytosol_8] + MNXM128 [cytosol_8]
   Genes: HLX50_09520 or (HLX50_07475 and HLX50_09520) or (HLX50_07475 and HLX50_12110) or (HLX50_09520 and HLX50_14695 and HLX50_20730) or (HLX50_12110 and HLX50_14695 and HLX50_20730)

488. MNXR96434_e11
   Calcium [extracellular space] + H2O [cytosol_11] + MNXM3 [cytosol_11] -> MNXM1 [cytosol_11] + MNXM9 [cytosol_11] + MNXM40333 [cytosol_11] + MNXM128 [cytosol_11]

489. MNXR96435_e11
   H2O [cytosol_11] + MNXM3 [cytosol_11] + MNXM128 [cytosol_11] -> Calcium [extracellular space] + MNXM1 [cytosol_11] + MNXM9 [cytosol_11] + MNXM40333 [cytosol_11]

490. MNXR96460_e11_r
   Calcium [extracellular space] + MNXM27 [cytosol_11] -> Sodium [extracellular space] + MNXM128 [cytosol_11]

491. MNXR96460_e11
   Sodium [extracellular space] + MNXM128 [cytosol_11] -> Calcium [extracellular space] + MNXM27 [cytosol_11]

492. MNXR96460_e10_r
   Calcium [extracellular space] + MNXM27 [cytosol_10] -> Sodium [extracellular space] + MNXM128 [cytosol_10]
   Genes: HLX51_06245

493. MNXR96437_e10
   H+ [extracellular space] + MNXM128 [cytosol_10] -> Calcium [extracellular space] + MNXM1 [cytosol_10]
   Genes: (HLX51_05805 and HLX51_08565 and HLX51_08570 and HLX51_08580) or (HLX51_05795 and HLX51_05805 and HLX51_08565 and HLX51_08570 and HLX51_08580) or (HLX51_05805 and HLX51_08550 and HLX51_08565 and HLX51_08570 and HLX51_08580)

494. MNXR96460_e6_r
   Calcium [extracellular space] + MNXM27 [cytosol_6] -> Sodium [extracellular space] + MNXM128 [cytosol_6]

495. MNXR96460_e6
   Sodium [extracellular space] + MNXM128 [cytosol_6] -> Calcium [extracellular space] + MNXM27 [cytosol_6]
   Genes: HLX48_RS00265 or HLX48_RS05210

496. MNXR96434_e12
   Calcium [extracellular space] + H2O [cytosol_12] + MNXM3 [cytosol_12] -> MNXM1 [cytosol_12] + MNXM9 [cytosol_12] + MNXM40333 [cytosol_12] + MNXM128 [cytosol_12]
   Genes: HLV32_RS00055 or (HLV32_RS00065 and HLV32_RS00055) or (HLV32_RS00060 and HLV32_RS00055) or (HLV32_RS00065 and HLV32_RS00060 and HLV32_RS00055) or (HLV32_RS00065 and HLV32_RS00050 and HLV32_RS00055)

497. MNXR96435_e12
   H2O [cytosol_12] + MNXM3 [cytosol_12] + MNXM128 [cytosol_12] -> Calcium [extracellular space] + MNXM1 [cytosol_12] + MNXM9 [cytosol_12] + MNXM40333 [cytosol_12]
   Genes: HLV32_RS00090

498. MNXR96434_e7
   Calcium [extracellular space] + H2O [cytosol_7] + MNXM3 [cytosol_7] -> MNXM1 [cytosol_7] + MNXM9 [cytosol_7] + MNXM40333 [cytosol_7] + MNXM128 [cytosol_7]
   Genes: HLX49_RS00630 or HLX49_RS00635 or (HLX49_RS00630 and HLX49_RS00635) or (HLX49_RS16835 and HLX49_RS16840)

499. MNXR96435_e7
   H2O [cytosol_7] + MNXM3 [cytosol_7] + MNXM128 [cytosol_7] -> Calcium [extracellular space] + MNXM1 [cytosol_7] + MNXM9 [cytosol_7] + MNXM40333 [cytosol_7]
   Genes: HLX49_RS01975 or HLX49_RS05935

500. MNXR96460_e7_r
   Calcium [extracellular space] + MNXM27 [cytosol_7] -> Sodium [extracellular space] + MNXM128 [cytosol_7]
   Genes: HLX49_RS01375

501. MNXR96460_e7
   Sodium [extracellular space] + MNXM128 [cytosol_7] -> Calcium [extracellular space] + MNXM27 [cytosol_7]

502. MNXR96744_e2
   H+ [extracellular space] + Citrate [extracellular space] + Calcium [extracellular space] -> MNXM1 [cytosol_2] + MNXM1107753 [cytosol_2] + MNXM128 [cytosol_2]

503. MNXR96435_e2
   MNXM3 [cytosol_2] + H2O [cytosol_2] + MNXM128 [cytosol_2] -> Calcium [extracellular space] + MNXM40333 [cytosol_2] + MNXM9 [cytosol_2] + MNXM1 [cytosol_2]
   Genes: HLX44_RS01840 and HLX44_RS20160 and HLX44_RS20165

504. MNXR96460_e13_r
   Calcium [extracellular space] + MNXM27 [cytosol_13] -> Sodium [extracellular space] + MNXM128 [cytosol_13]

505. MNXR96460_e13
   Sodium [extracellular space] + MNXM128 [cytosol_13] -> Calcium [extracellular space] + MNXM27 [cytosol_13]
   Genes: HLV40_RS05385 or HLV40_RS08595 or HLV40_RS08600 or (HLV40_RS08595 and HLV40_RS08600)

506. MNXR96434_e5
   Calcium [extracellular space] + H2O [cytosol_5] + MNXM3 [cytosol_5] -> MNXM1 [cytosol_5] + MNXM9 [cytosol_5] + MNXM40333 [cytosol_5] + MNXM128 [cytosol_5]

507. MNXR96434_e14
   Calcium [extracellular space] + H2O [cytosol_14] + MNXM3 [cytosol_14] -> MNXM1 [cytosol_14] + MNXM9 [cytosol_14] + MNXM40333 [cytosol_14] + MNXM128 [cytosol_14]
   Genes: HLV39_RS09820

508. MNXR96460_e14
   Sodium [extracellular space] + MNXM128 [cytosol_14] -> Calcium [extracellular space] + MNXM27 [cytosol_14]
   Genes: HLV39_RS10645

509. MNXR96460_e14_r
   Calcium [extracellular space] + MNXM27 [cytosol_14] -> Sodium [extracellular space] + MNXM128 [cytosol_14]
   Genes: HLV39_RS10645

510. MNXR96434_e9
   Calcium [extracellular space] + H2O [cytosol_9] + MNXM3 [cytosol_9] -> MNXM1 [cytosol_9] + MNXM9 [cytosol_9] + MNXM40333 [cytosol_9] + MNXM128 [cytosol_9]
   Genes: HLX52_05730 or HLX52_05735 or HLX52_08640 or (HLX52_05730 and HLX52_05735)

511. MNXR96460_e9
   Sodium [extracellular space] + MNXM128 [cytosol_9] -> Calcium [extracellular space] + MNXM27 [cytosol_9]

512. MNXR96460_e9_r
   Calcium [extracellular space] + MNXM27 [cytosol_9] -> Sodium [extracellular space] + MNXM128 [cytosol_9]
   Genes: HLX52_09040

513. MNXR96434_e3
   Calcium [extracellular space] + H2O [cytosol_3] + MNXM3 [cytosol_3] -> MNXM1 [cytosol_3] + MNXM9 [cytosol_3] + MNXM40333 [cytosol_3] + MNXM128 [cytosol_3]
   Genes: HLX45_01830 or HLX45_15795 or (HLX45_10705 and HLX45_10710) or (HLX45_15165 and HLX45_15175) or (HLX45_01830 and HLX45_08955 and HLX45_10705 and HLX45_10710) or (HLX45_10705 and HLX45_10710 and HLX45_15165 and HLX45_15170)

514. MNXR96435_e3
   H2O [cytosol_3] + MNXM3 [cytosol_3] + MNXM128 [cytosol_3] -> Calcium [extracellular space] + MNXM1 [cytosol_3] + MNXM9 [cytosol_3] + MNXM40333 [cytosol_3]
   Genes: HLX45_14125

515. MNXR96744_e1
   H+ [extracellular space] + Citrate [extracellular space] + Calcium [extracellular space] -> MNXM1 [cytosol_1] + MNXM1107753 [cytosol_1] + MNXM128 [cytosol_1]
   Genes: HLX43_01480

516. MNXR96747_e1
   H+ [extracellular space] + MNXM1107753 [cytosol_1] -> Citrate [extracellular space] + MNXM1 [cytosol_1]
   Genes: HLX43_06260 or HLX43_09280

517. Citrate proton symport periplasm (MNXR96746_e4)
   H+ [extracellular space] + Citrate [extracellular space] -> H+ [cytosol_4] + Citrate [cytosol_4]
   Note: SBOTerm: SBO:0000185

518. MNXR96748_e8
   Citrate [extracellular space] + Sodium [extracellular space] -> MNXM27 [cytosol_8] + MNXM1107753 [cytosol_8]

519. MNXR96756_e8
   Citrate [extracellular space] -> MNXM1107753 [cytosol_8]

520. MNXR96748_e11
   Citrate [extracellular space] + Sodium [extracellular space] -> MNXM27 [cytosol_11] + MNXM1107753 [cytosol_11]

521. MNXR101802_e11
   H2O [cytosol_11] + MNXM3 [cytosol_11] + MNXM27 [cytosol_11] -> Sodium [extracellular space] + MNXM1 [cytosol_11] + MNXM9 [cytosol_11] + MNXM40333 [cytosol_11]
   Genes: HRD57_12005

522. MNXR101803_e11
   H+ [extracellular space] + MNXM27 [cytosol_11] -> Sodium [extracellular space] + MNXM1 [cytosol_11]
   Genes: HRD57_05305

523. MNXR96748_e10
   Citrate [extracellular space] + Sodium [extracellular space] -> MNXM27 [cytosol_10] + MNXM1107753 [cytosol_10]
   Genes: HLX51_08390

524. MNXR96747_e10
   H+ [extracellular space] + MNXM1107753 [cytosol_10] -> Citrate [extracellular space] + MNXM1 [cytosol_10]
   Genes: HLX51_08390 and HLX51_08400

525. MNXR96756_e10
   Citrate [extracellular space] -> MNXM1107753 [cytosol_10]

526. MNXR96748_e6
   Citrate [extracellular space] + Sodium [extracellular space] -> MNXM27 [cytosol_6] + MNXM1107753 [cytosol_6]
   Genes: HLX48_RS00040 and HLX48_RS00045 and HLX48_RS00050

527. MNXR101369_e6
   2 H+ [extracellular space] + L-Malate [extracellular space] + MNXM27 [cytosol_6] + MNXM731835 [cytosol_6] -> Sodium [extracellular space] + L-Lactate [extracellular space] + 2 MNXM1 [cytosol_6] + MNXM1107192 [cytosol_6]

528. L lactate reversible transport via proton symport (MNXR101277_e4)
   H+ [extracellular space] + L-Lactate [extracellular space] -> H+ [cytosol_4] + L-Lactate [cytosol_4]
   Genes: HLX46_RS07035
   Note: SBOTerm: SBO:0000185

529. L LACt3 (MNXR101278_e4)
   L-Lactate [cytosol_4] + H+ [extracellular space] -> H+ [cytosol_4] + L-Lactate [extracellular space]
   Note: SBOTerm: SBO:0000185

530. MNXR101277_e8
   H+ [extracellular space] + L-Lactate [extracellular space] -> MNXM1 [cytosol_8] + MNXM731835 [cytosol_8]
   Genes: HLX50_19845 or HLX50_23580

531. MNXR101277_e6
   H+ [extracellular space] + L-Lactate [extracellular space] -> MNXM1 [cytosol_6] + MNXM731835 [cytosol_6]

532. MNXR100999_e7
   L-Lactate [extracellular space] -> MNXM731835 [cytosol_7]
   Genes: HLX49_RS00065

533. MNXR100999_e7_r
   MNXM731835 [cytosol_7] -> L-Lactate [extracellular space]
   Genes: HLX49_RS00920

534. MNXR101277_e7
   H+ [extracellular space] + L-Lactate [extracellular space] -> MNXM1 [cytosol_7] + MNXM731835 [cytosol_7]
   Genes: HLX49_RS04335 and HLX49_RS04340 and HLX49_RS04345 and HLX49_RS07290

535. MNXR101277_e2
   H+ [extracellular space] + L-Lactate [extracellular space] -> MNXM1 [cytosol_2] + MNXM731835 [cytosol_2]
   Genes: HLX44_RS06400

536. MNXR101369_e2
   2 H+ [extracellular space] + L-Malate [extracellular space] + MNXM27 [cytosol_2] + MNXM731835 [cytosol_2] -> Sodium [extracellular space] + L-Lactate [extracellular space] + 2 MNXM1 [cytosol_2] + MNXM1107192 [cytosol_2]
   Genes: HLX44_RS11805

537. MNXR101373_e2
   H+ [extracellular space] + MNXM1107192 [cytosol_2] -> L-Malate [extracellular space] + MNXM1 [cytosol_2]
   Genes: HLX44_RS09830 or HLX44_RS14775

538. L malate reversible transport via proton symport (MNXR101372_e4)
   H+ [extracellular space] + L-Malate [extracellular space] -> H+ [cytosol_4] + L-Malate [cytosol_4]
   Note: SBOTerm: SBO:0000185

539. Namalate symporter (MNXR101368_e4)
   L-Malate [extracellular space] + Sodium [extracellular space] -> L-Malate [cytosol_4] + Sodium [cytosol_4]
   Genes: HLX46_RS06110
   Note: SBOTerm: SBO:0000185

540. MNXR101368_e8
   L-Malate [extracellular space] + Sodium [extracellular space] -> MNXM27 [cytosol_8] + MNXM1107192 [cytosol_8]
   Genes: HLX50_12230

541. MNXR101373_e8
   H+ [extracellular space] + MNXM1107192 [cytosol_8] -> L-Malate [extracellular space] + MNXM1 [cytosol_8]
   Genes: HLX50_12235

542. MNXR101372_e11
   H+ [extracellular space] + L-Malate [extracellular space] -> MNXM1 [cytosol_11] + MNXM1107192 [cytosol_11]

543. MNXR101373_e11
   H+ [extracellular space] + MNXM1107192 [cytosol_11] -> L-Malate [extracellular space] + MNXM1 [cytosol_11]

544. MNXR101368_e11
   L-Malate [extracellular space] + Sodium [extracellular space] -> MNXM27 [cytosol_11] + MNXM1107192 [cytosol_11]

545. MNXR101369_e10
   2 H+ [extracellular space] + L-Malate [extracellular space] + MNXM27 [cytosol_10] + MNXM731835 [cytosol_10] -> Sodium [extracellular space] + L-Lactate [extracellular space] + 2 MNXM1 [cytosol_10] + MNXM1107192 [cytosol_10]
   Genes: HLX51_03825

546. MNXR100999_e13
   L-Lactate [extracellular space] -> MNXM731835 [cytosol_13]
   Genes: HLV40_RS09705 or HLV40_RS09905 or HLV40_RS12845

547. MNXR101369_e13
   2 H+ [extracellular space] + L-Malate [extracellular space] + MNXM27 [cytosol_13] + MNXM731835 [cytosol_13] -> Sodium [extracellular space] + L-Lactate [extracellular space] + 2 MNXM1 [cytosol_13] + MNXM1107192 [cytosol_13]
   Genes: HLV40_RS02980

548. MNXR101373_e13
   H+ [extracellular space] + MNXM1107192 [cytosol_13] -> L-Malate [extracellular space] + MNXM1 [cytosol_13]
   Genes: HLV40_RS02335 or HLV40_RS14245

549. MNXR101372_e12
   H+ [extracellular space] + L-Malate [extracellular space] -> MNXM1 [cytosol_12] + MNXM1107192 [cytosol_12]
   Genes: HLV32_RS06115 or HLV32_RS07120 or HLV32_RS07990 or HLV32_RS09270

550. MNXR101373_e12
   H+ [extracellular space] + MNXM1107192 [cytosol_12] -> L-Malate [extracellular space] + MNXM1 [cytosol_12]

551. MNXR101368_e12
   L-Malate [extracellular space] + Sodium [extracellular space] -> MNXM27 [cytosol_12] + MNXM1107192 [cytosol_12]
   Genes: HLV32_RS03340

552. MNXR101802_e12
   H2O [cytosol_12] + MNXM3 [cytosol_12] + MNXM27 [cytosol_12] -> Sodium [extracellular space] + MNXM1 [cytosol_12] + MNXM9 [cytosol_12] + MNXM40333 [cytosol_12]
   Genes: HLV32_RS04700

553. MNXR101803_e12
   H+ [extracellular space] + MNXM27 [cytosol_12] -> Sodium [extracellular space] + MNXM1 [cytosol_12]
   Genes: HLV32_RS04350 or HLV32_RS06345

554. MNXR101370_e7
   2 H+ [extracellular space] + L-Malate [extracellular space] -> 2 MNXM1 [cytosol_7] + MNXM1107192 [cytosol_7]
   Genes: HLX49_RS07455 or HLX49_RS07380 or HLX49_RS08825 or HLX49_RS16245 or (HLX49_RS00965 and HLX49_RS06935 and HLX49_RS07090) or (HLX49_RS01010 and HLX49_RS07090 and HLX49_RS07450 and HLX49_RS16390) or (HLX49_RS08825 and HLX49_RS08840 and HLX49_RS08830 and HLX49_RS08835)

555. MNXR101373_e7
   H+ [extracellular space] + MNXM1107192 [cytosol_7] -> L-Malate [extracellular space] + MNXM1 [cytosol_7]
   Genes: HLX49_RS00260

556. MNXR101368_e7
   L-Malate [extracellular space] + Sodium [extracellular space] -> MNXM27 [cytosol_7] + MNXM1107192 [cytosol_7]
   Genes: HLX49_RS00850 or HLX49_RS05980

557. MNXR101802_e7
   H2O [cytosol_7] + MNXM3 [cytosol_7] + MNXM27 [cytosol_7] -> Sodium [extracellular space] + MNXM1 [cytosol_7] + MNXM9 [cytosol_7] + MNXM40333 [cytosol_7]
   Genes: none (spontaneous)

558. MNXR101803_e7
   H+ [extracellular space] + MNXM27 [cytosol_7] -> Sodium [extracellular space] + MNXM1 [cytosol_7]
   Genes: HLX49_RS04480 or HLX49_RS07245 or (HLX49_RS04480 and HLX49_RS07245)

559. MNXR101372_e2
   H+ [extracellular space] + L-Malate [extracellular space] -> MNXM1 [cytosol_2] + MNXM1107192 [cytosol_2]
   Genes: HLX44_RS05155 or HLX44_RS08695 or HLX44_RS18660

560. MNXR101368_e2
   L-Malate [extracellular space] + Sodium [extracellular space] -> MNXM27 [cytosol_2] + MNXM1107192 [cytosol_2]

561. MNXR101802_e2
   MNXM3 [cytosol_2] + H2O [cytosol_2] + MNXM27 [cytosol_2] -> Sodium [extracellular space] + MNXM40333 [cytosol_2] + MNXM9 [cytosol_2] + MNXM1 [cytosol_2]
   Genes: HLX44_RS06960

562. MNXR101803_e2
   H+ [extracellular space] + MNXM27 [cytosol_2] -> Sodium [extracellular space] + MNXM1 [cytosol_2]
   Genes: HLX44_RS06515 or HLX44_RS18785

563. MNXR101372_e13
   H+ [extracellular space] + L-Malate [extracellular space] -> MNXM1 [cytosol_13] + MNXM1107192 [cytosol_13]
   Genes: HLV40_RS06290 or HLV40_RS15865

564. MNXR101368_e13
   L-Malate [extracellular space] + Sodium [extracellular space] -> MNXM27 [cytosol_13] + MNXM1107192 [cytosol_13]
   Genes: HLV40_RS02335 or HLV40_RS14245

565. MNXR101803_e13
   H+ [extracellular space] + MNXM27 [cytosol_13] -> Sodium [extracellular space] + MNXM1 [cytosol_13]
   Genes: HLV40_RS14465

566. MNXR145890_e13_r
   MNXM27 [cytosol_13] + MNXM737265 [cytosol_13] -> Sodium [extracellular space] + Phenylacetic acid [extracellular space]

567. Phenylacetic acid transport via sodium symport MSF (MNXR145890_e4)
   Sodium [extracellular space] + Phenylacetic acid [extracellular space] -> Sodium [cytosol_4] + Phenylacetic acid [cytosol_4]
   Note: SBOTerm: SBO:0000185

568. Phenylacetic acid transport via sodium symport MSF (MNXR145890_e4_r)
   Sodium [cytosol_4] + Phenylacetic acid [cytosol_4] -> Sodium [extracellular space] + Phenylacetic acid [extracellular space]
   Genes: HLX46_RS00830 or HLX46_RS00990 or HLX46_RS01510 or HLX46_RS06840 or HLX46_RS07505
   Note: SBOTerm: SBO:0000185

569. MNXR145890_e10
   Sodium [extracellular space] + Phenylacetic acid [extracellular space] -> MNXM27 [cytosol_10] + MNXM737265 [cytosol_10]
   Genes: HLX51_13210

570. MNXR101802_e10
   H2O [cytosol_10] + MNXM3 [cytosol_10] + MNXM27 [cytosol_10] -> Sodium [extracellular space] + MNXM1 [cytosol_10] + MNXM40333 [cytosol_10] + MNXM9 [cytosol_10]
   Genes: HLX51_06180 or HLX51_06185 or HLX51_06200 or HLX51_08535 or HLX51_09515 or HLX51_12540 or HLX51_12555 or HLX51_14810

571. MNXR101803_e10
   H+ [extracellular space] + MNXM27 [cytosol_10] -> Sodium [extracellular space] + MNXM1 [cytosol_10]
   Genes: HLX51_13270

572. MNXR145890_e10_r
   MNXM27 [cytosol_10] + MNXM737265 [cytosol_10] -> Sodium [extracellular space] + Phenylacetic acid [extracellular space]

573. MNXR145890_e13
   Sodium [extracellular space] + Phenylacetic acid [extracellular space] -> MNXM27 [cytosol_13] + MNXM737265 [cytosol_13]
   Genes: HLV40_RS08495

574. MNXR145888_e1
   H+ [extracellular space] + Phenylacetic acid [extracellular space] -> MNXM1 [cytosol_1] + MNXM737265 [cytosol_1]

575. MNXR101369_e5
   2 H+ [extracellular space] + L-Malate [extracellular space] + MNXM27 [cytosol_5] + MNXM731835 [cytosol_5] -> Sodium [extracellular space] + L-Lactate [extracellular space] + 2 MNXM1 [cytosol_5] + MNXM1107192 [cytosol_5]
   Genes: HLX47_RS01415 or HLX47_RS09235

576. MNXR101373_e5
   H+ [extracellular space] + MNXM1107192 [cytosol_5] -> L-Malate [extracellular space] + MNXM1 [cytosol_5]
   Genes: HLX47_RS11145

577. MNXR101372_e5
   H+ [extracellular space] + L-Malate [extracellular space] -> MNXM1 [cytosol_5] + MNXM1107192 [cytosol_5]
   Genes: HLX47_RS11145

578. MNXR101368_e5
   L-Malate [extracellular space] + Sodium [extracellular space] -> MNXM27 [cytosol_5] + MNXM1107192 [cytosol_5]

579. MNXR101802_e5
   H2O [cytosol_5] + MNXM3 [cytosol_5] + MNXM27 [cytosol_5] -> Sodium [extracellular space] + MNXM1 [cytosol_5] + MNXM9 [cytosol_5] + MNXM40333 [cytosol_5]
   Genes: HLX47_RS02575

580. MNXR101803_e5
   H+ [extracellular space] + MNXM27 [cytosol_5] -> Sodium [extracellular space] + MNXM1 [cytosol_5]
   Genes: HLX47_RS02575

581. MNXR101368_e14
   L-Malate [extracellular space] + Sodium [extracellular space] -> MNXM27 [cytosol_14] + MNXM1107192 [cytosol_14]
   Genes: HLV39_RS00910

582. MNXR101373_e14
   H+ [extracellular space] + MNXM1107192 [cytosol_14] -> L-Malate [extracellular space] + MNXM1 [cytosol_14]
   Genes: HLV39_RS08355

583. MNXR101368_e9
   L-Malate [extracellular space] + Sodium [extracellular space] -> MNXM27 [cytosol_9] + MNXM1107192 [cytosol_9]

584. MNXR101373_e9
   H+ [extracellular space] + MNXM1107192 [cytosol_9] -> L-Malate [extracellular space] + MNXM1 [cytosol_9]
   Genes: HLX52_01380

585. MNXR101370_e1
   2 H+ [extracellular space] + L-Malate [extracellular space] -> 2 MNXM1 [cytosol_1] + MNXM1107192 [cytosol_1]
   Genes: HLX43_11890

586. MNXR96964_e9
   2 MNXM1 [cytosol_9] + MNXM191 [cytosol_9] + 2 MNXM731967 [cytosol_9] -> 2 H+ [extracellular space] + MNXM232 [cytosol_9] + 2 MNXM5750 [cytosol_9]
   Genes: HLX52_10005

587. MNXR100177_e9
   D-Glucose [extracellular space] + H2O [extracellular space] + MNXM232 [cytosol_9] -> H+ [extracellular space] + D Gluconate [extracellular space] + MNXM191 [cytosol_9]
   Genes: HLX52_10190

588. MNXR97031_e9
   2 MNXM1 [cytosol_9] + 0.5 MNXM735438 [cytosol_9] + MNXM191 [cytosol_9] -> 2 H+ [extracellular space] + H2O [cytosol_9] + MNXM232 [cytosol_9]
   Genes: HLX52_14015

589. MNXR101864_e9
   MNXM10 [cytosol_9] + 4 MNXM1 [cytosol_9] + MNXM232 [cytosol_9] -> 3 H+ [extracellular space] + MNXM8 [cytosol_9] + MNXM191 [cytosol_9]
   Genes: none (spontaneous)

590. MNXR101878_e9
   MNXM10 [cytosol_9] + 4 MNXM1 [cytosol_9] + MNXM27 [cytosol_9] + MNXM232 [cytosol_9] -> 3 H+ [extracellular space] + Sodium [extracellular space] + MNXM8 [cytosol_9] + MNXM191 [cytosol_9]
   Genes: none (spontaneous)

591. D gluconate transport via proton symport (MNXR100209_e4)
   H+ [extracellular space] + D Gluconate [extracellular space] -> H+ [cytosol_4] + D Gluconate [cytosol_4]
   Genes: HLX46_RS00600
   Note: SBOTerm: SBO:0000185

592. MNXR100209_e11
   H+ [extracellular space] + D Gluconate [extracellular space] -> MNXM1 [cytosol_11] + MNXM341 [cytosol_11]
   Genes: HRD57_07175

593. MNXR100209_e10
   H+ [extracellular space] + D Gluconate [extracellular space] -> MNXM1 [cytosol_10] + MNXM341 [cytosol_10]

594. MNXR100209_e12
   H+ [extracellular space] + D Gluconate [extracellular space] -> MNXM1 [cytosol_12] + MNXM341 [cytosol_12]

595. MNXR100209_e7
   H+ [extracellular space] + D Gluconate [extracellular space] -> MNXM1 [cytosol_7] + MNXM341 [cytosol_7]

596. MNXR100209_e2
   H+ [extracellular space] + D Gluconate [extracellular space] -> MNXM1 [cytosol_2] + MNXM341 [cytosol_2]
   Genes: HLX44_RS22865

597. MNXR100209_e13
   H+ [extracellular space] + D Gluconate [extracellular space] -> MNXM1 [cytosol_13] + MNXM341 [cytosol_13]
   Genes: HLV40_RS11145 or HLV40_RS11150